# Cardiolipin Biosynthesis CL(i-14:0/a-15:0/i-20:0/a-21:0) (SMP0061411, PW062362)

Organism: Homo sapiens
Category: Disease

## Summary
Cardiolipin (CL) is an important component of the inner mitochondrial membrane where it constitutes about 20% of the total lipid composition. It is essential for the optimal function of numerous enzymes that are involved in mitochondrial energy metabolism. (Wikipedia) Cardiolipin biosynthesis occurs mainly in the mitochondria, but there also exists an alternative synthesis route for CDP-diacylglycerol that takes place in the endoplasmic reticulum. This second route may supplement this pathway. All membrane-localized enzymes are coloured dark green in the image. First, dihydroxyacetone phosphate (or glycerone phosphate) from glycolysis is used by the cytosolic enzyme glycerol-3-phosphate dehydrogenase [NAD(+)] to synthesize sn-glycerol 3-phosphate. Second, the mitochondrial outer membrane enzyme glycerol-3-phosphate acyltransferase esterifies an acyl-group to the sn-1 position of sn-glycerol 3-phosphate to form 1-acyl-sn-glycerol 3-phosphate (lysophosphatidic acid or LPA). Third, the enzyme 1-acyl-sn-glycerol-3-phosphate acyltransferase converts LPA into phosphatidic acid (PA or 1,2-diacyl-sn-glycerol 3-phosphate) by esterifying an acyl-group to the sn-2 position of the glycerol backbone. PA is then transferred to the inner mitochondrial membrane to continue cardiolipin synthesis. Fourth, magnesium-dependent phosphatidate cytidylyltransferase catalyzes the conversion of PA into CDP-diacylglycerol. Fifth, CDP-diacylglycerol--glycerol-3-phosphate 3-phosphatidyltransferase synthesizes phosphatidylglycerophosphate (PGP). Sixth, phosphatidylglycerophosphatase and protein-tyrosine phosphatase dephosphorylates PGP to form phosphatidylglycerol (PG). Last, cardiolipin synthase catalyzes the synthesis of cardiolipin by transferring a phosphatidyl group from a second CDP-diacylglycerol to PG. It requires a divalent metal cation cofactor. Newly synthesized cardiolipins undergo remodeling, a process carried out by the enzyme tafazzin. A mutated tafazzin gene disrupts this post-synthetic remodeling and causes Barth syndrome (BTHS), an X-linked human disease (PMID: 16973164). BTHS patients seem to lack acyl specificity and consequently, many potential cardiolipin species can exist (PMID: 16226238).

## Proteins
Phosphatidate cytidylyltransferase 2 (CDS2, O95674); Cardiolipin synthase (CRLS1, Q9UJA2); CDP-diacylglycerol--glycerol-3-phosphate 3-phosphatidyltransferase, mitochondrial (PGS1, Q32NB8); Glycerol-3-phosphate acyltransferase 1, mitochondrial (GPAM, Q9HCL2); Glycerol-3-phosphate dehydrogenase [NAD(+)], cytoplasmic (GPD1, P21695); Phosphatidylglycerophosphatase and protein-tyrosine phosphatase 1 (PTPMT1, Q8WUK0); 1-acyl-sn-glycerol-3-phosphate acyltransferase epsilon (AGPAT5, Q9NUQ2)

## Metabolites
Anteisopentadecanoyl-CoA; CDP-DG(i-14:0/a-15:0); CDP-DG(i-20:0/a-21:0); CL(i-14:0/a-15:0/i-20:0/a-21:0); Coenzyme A; Cytidine monophosphate; Cytidine triphosphate; Dihydroxyacetone phosphate; Glycerol 3-phosphate; Hydrogen Ion; Isotetradecanoyl-CoA; LPA(i-14:0/0:0); NAD; NADH; PA(i-14:0/a-15:0); PG(i-14:0/a-15:0); PGP(i-14:0/a-15:0); Phosphate; Pyrophosphate; Water

## Steps
1. NADH + Dihydroxyacetone phosphate + Hydrogen Ion => NAD + Glycerol 3-phosphate; enzyme: Glycerol-3-phosphate dehydrogenase [NAD(+)], cytoplasmic (GPD1)
2. Isotetradecanoyl-CoA + Glycerol 3-phosphate => Coenzyme A + LPA(i-14:0/0:0); enzyme: Glycerol-3-phosphate acyltransferase 1, mitochondrial (GPAM)
3. LPA(i-14:0/0:0) + Anteisopentadecanoyl-CoA => Coenzyme A + PA(i-14:0/a-15:0); enzyme: 1-acyl-sn-glycerol-3-phosphate acyltransferase epsilon (AGPAT5)
4. Cytidine triphosphate + PA(i-14:0/a-15:0) => CDP-DG(i-14:0/a-15:0) + Pyrophosphate; enzyme: Phosphatidate cytidylyltransferase 2 (CDS2); EC 2.7.7.41
5. CDP-DG(i-14:0/a-15:0) + Glycerol 3-phosphate => Cytidine monophosphate + PGP(i-14:0/a-15:0); enzyme: CDP-diacylglycerol--glycerol-3-phosphate 3-phosphatidyltransferase, mitochondrial (PGS1); EC 2.7.8.5
6. Water + PGP(i-14:0/a-15:0) => PG(i-14:0/a-15:0) + Phosphate; enzyme: Phosphatidylglycerophosphatase and protein-tyrosine phosphatase 1 (PTPMT1)
7. CDP-DG(i-20:0/a-21:0) + PG(i-14:0/a-15:0) => Cytidine monophosphate + CL(i-14:0/a-15:0/i-20:0/a-21:0); enzyme: Cardiolipin synthase (CRLS1)

## Linked pathways
Glycolysis via Dihydroxyacetone phosphate

## References
PMID 16678169, PMID 21173190, PMID 22409430, PMID 18238778, PMID 16460752, PMID 24549054, PMID 7772607, PMID 14702039, PMID 17974005